One subsystem of AGORA2 Pseudomonas putida F1, a genome-scale metabolic model of Pseudomonas putida F1, version 2.01: 10 reactions and 7 genes.
Reactions are grouped by the subsystem they have in other AGORA2 strains.

- cellobiose + H2O ⇌ 2 beta D-glucose in the cytoplasm. 1,4-beta-D-Glucan glucohydrolase, reversible (EC 3.2.1.21), encoded by g.1033.peg.3559. MetaNetX MNXR14507.
- ADP alpha-D-glucoside(2-) → ADP + Glycogen + H+ in the cytoplasm. glycogen synthase (ADPGlc) (EC 2.4.1.21), encoded by g.1033.peg.827. MetaNetX MNXR80378.
- Glycogen + phosphate → D-Glucose 1-phosphate in the cytoplasm. glycogen phosphorylase, encoded by g.1033.peg.4533. MetaNetX MNXR93939.
- CTP + D-Glucose 1-phosphate + H+ ⇌ CDPglucose + Diphosphate in the cytoplasm. Glucose-1-phosphate cytidylyltransferase (EC 2.7.7.33), encoded by g.1033.peg.779. MetaNetX MNXR71287.
- Trehalose ⇌ Maltose in the cytoplasm. maltose trehalose isomerase (EC 5.4.99.16), encoded by g.1033.peg.824. MetaNetX MNXR3648.
- Maltose + maltotriose → D-glucose + Maltotetraose in the cytoplasm. Amylomaltase (maltotriose) (EC 2.4.1.25), encoded by g.1033.peg.500. MetaNetX MNXR94163.
- Maltose + Maltotetraose → D-glucose + maltopentaose in the cytoplasm. Amylomaltase (maltotetraose) (EC 2.4.1.25), encoded by g.1033.peg.500. MetaNetX MNXR94164.
- Maltose + maltopentaose → D-glucose + Maltohexaose in the cytoplasm. Amylomaltase (maltopentaose) (EC 2.4.1.25), encoded by g.1033.peg.500. MetaNetX MNXR94165.
- Maltose + Maltohexaose → D-glucose + maltoheptaose in the cytoplasm. Amylomaltase (maltohexaose) (EC 2.4.1.25), encoded by g.1033.peg.500. MetaNetX MNXR94166.
- Acetyl-CoA + Maltose ⇌ Acetyl-maltose + CoA in the cytoplasm. maltose O-acetyltransferase (EC 2.3.1.79), encoded by g.1033.peg.4067. MetaNetX MNXR3392.

Subsystem: Starch and sucrose metabolism